Glyoxylate and dicarboxylate metabolism in Saccharomyces cerevisiae S288C
Subsystem of Model Exported from COBRA Toolbox (hongzhonglu/yeast_GEM_multi_omics_analysis), a genome-scale metabolic model of Saccharomyces cerevisiae S288C. It holds 6 reactions and 2 genes.

1. catalase
   2 hydrogen peroxide -> 2 H2O + oxygen  (cytoplasm)
   Genes: CTT1 [YGR088W]
   Note: KEGG ID curated (PR #220)

2. 2-phosphoglycolate phosphohydrolase
   H2O + 2-phosphoglycolate -> phosphate + glycolate  (cytoplasm)

3. Glycolate:NAD+ oxidoreductase
   NAD + glycolate <-> glyoxylate + H+ + NADH  (cytoplasm)
   Genes: GOR1 [YNL274C]
   Note: added after new annotation (PR #142)

4. 3-oxalomalate glyoxylate-lyase (oxaloacetate-forming)
   3-oxalomalate(3-) <-> glyoxylate + oxaloacetate  (cytoplasm)

5. seed:rxn00681
   CoA + H+ + 2-hydroxyglutarate <-> glyoxylate + H2O + propionyl-CoA  (cytoplasm)
   Note: metabolites observed in metabolomics data (PR #156) | model.S(400,3932) curated (PR #222) | model.S(601,3932) curated (PR #222) | model.S(610,3932) curated (PR #222)

6. malate/beta-methylmalate synthase
   glyoxylate + H2O + propionyl-CoA -> CoA + H+ + (2R,3S)-3-methylmalate  (cytoplasm)
   Note: metabolites observed in metabolomics data (PR #156)

Genes: CTT1, GOR1